# Styrene degradation - Lacticaseibacillus paracasei W56
KEGG pathway lcw00643
Organism: Lacticaseibacillus paracasei W56 (Prokaryotes > Bacteria > Bacilli > Lacticaseibacillus)
The steps and any description are KEGG's general ones. This genome's genes are matched to them by orthology.
Class: Metabolism > Xenobiotics biodegradation and metabolism

## Reactions
  Acrylamide => Acrylic acid. Acrylic acid + Ammonia <=> Acrylamide + H2O (R05551, EC 3.5.1.4). Catalysed by amidase: BN194_24180.
  3-Vinylcatechol => 2-Hydroxy-6-oxoocta-2,4,7-trienoate. 3-Vinylcatechol + Oxygen <=> 2-Hydroxy-6-oxoocta-2,4,7-trienoate (R05404, EC 1.13.11.2). Catalysed by catechol 2,3-dioxygenase: BN194_13460.
  2-Phenylacetamide => Phenylacetic acid. 2-Phenylacetamide + H2O <=> Phenylacetic acid + Ammonia (R02540, EC 3.5.1.4). Catalysed by amidase: BN194_24180.
